Path2Models BMID000000140885: Butanoate metabolism
Organism: Vibrio cholerae serotype O1 (strain ATCC 39315 / El Tor Inaba N16961)
23 reactions and 32 genes.
The model assigns no subsystems; reactions are grouped by the KEGG pathway of their KEGG reaction, so a group may be only a fragment of its pathway. Arrows are two-way because the pipeline did not curate directions.

1. Butanoyl-CoA:oxygen 2-oxidoreductase (MNXR54960_i), EC 1.3.3.6, 1.3.8.1, 1.3.8.7, 1.3.99.-, 1.3.99.2, 1.3.99.3
   H(+) + crotonoyl-CoA(4-) + FADH2 <-> H(+) + butanoyl-CoA + FAD  (intracellular)
   Genes: VC2231
   KEGG R01175

2. butanal:NAD+ oxidoreductase (CoA-acylating) (MNXR5687_i), EC 1.2.1.10, 1.2.1.57
   H(+) + NADH(2-) + butanoyl-CoA <-> butanal + CoA + NAD(+)  (intracellular)
   Genes: VC2033
   KEGG R01172

3. R03544 (MNXR15352_i), EC 1.1.1.-
   H(+) + NADH(2-) + butanal <-> butan-1-ol + NAD(+)  (intracellular)
   Genes: VC1147
   KEGG R03544

4. R03545 (MNXR5472_i), EC 1.1.1.-
   H(+) + butanal + NADPH <-> butan-1-ol + NADP(+)  (intracellular)
   Genes: VC1147
   KEGG R03545

5. Succinate-semialdehyde:NADP+ oxidoreductase (MNXR4910_i), EC 1.2.1.16, 1.2.1.79
   2 H(+) + succinate(2-) + NADPH <-> 4-oxobutanoate + H2O + NADP(+)  (intracellular)
   Genes: VC1745
   KEGG R00714

6. (R)-3-Hydroxybutanoyl-CoA:NADP+ oxidoreductase (MNXR11014_i), EC 1.1.1.36
   H(+) + acetoacetyl-CoA(4-) + NADPH <-> (R)-3-hydroxybutanoyl-CoA(4-) + NADP(+)  (intracellular)
   Genes: VCA0691
   KEGG R01977

7. (S)-3-Hydroxybutanoyl-CoA 3-epimerase (MNXR6494_i), EC 5.1.2.3
   (R)-3-hydroxybutanoyl-CoA(4-) <-> (S)-3-hydroxybutanoyl-CoA(4-)  (intracellular)
   Genes: VC1047 or VC2758
   KEGG R03276

8. (S)-3-Hydroxybutanoyl-CoA:NAD+ oxidoreductase (MNXR2899_i), EC 1.1.1.157, 1.1.1.211, 1.1.1.35
   H(+) + NADH(2-) + acetoacetyl-CoA(4-) <-> (S)-3-hydroxybutanoyl-CoA(4-) + NAD(+)  (intracellular)
   Genes: VC1047 or VC2758
   KEGG R01975

9. (S)-3-Hydroxybutanoyl-CoA hydro-lyase (MNXR1863_i), EC 4.2.1.-, 4.2.1.116, 4.2.1.17, 4.2.1.55
   H2O + crotonoyl-CoA(4-) <-> (S)-3-hydroxybutanoyl-CoA(4-)  (intracellular)
   Genes: VC1047 or VC2758
   KEGG R03026

10. (S)-3-Hydroxybutanoyl-CoA:NADP+ oxidoreductase (MNXR5688_i), EC 1.1.1.157, 1.1.1.35
   H(+) + acetoacetyl-CoA(4-) + NADPH <-> (S)-3-hydroxybutanoyl-CoA(4-) + NADP(+)  (intracellular)
   Genes: VC1047 or VC2758
   KEGG R01976

11. Succinate-semialdehyde:NAD+ oxidoreductase (MNXR4909_i), EC 1.2.1.16, 1.2.1.24
   2 H(+) + NADH(2-) + succinate(2-) <-> 4-oxobutanoate + H2O + NAD(+)  (intracellular)
   Genes: VC1745
   KEGG R00713

12. Butanoyl-CoA:(acceptor) 2,3-oxidoreductase (MNXR410_i), EC 1.3.1.44, 1.3.8.1, 1.3.99.2
   H(+) + NADH(2-) + crotonoyl-CoA(4-) <-> butanoyl-CoA + NAD(+)  (intracellular)
   Genes: VC2231
   KEGG R01171

13. 4-aminobutanoate:2-oxoglutarate aminotransferase (MNXR30569_i), EC 2.6.1.19
   4-oxobutanoate + L-glutamate <-> 4-aminobutanoate + 2-oxoglutarate  (intracellular)
   Genes: VCA0605
   KEGG R01648

14. L-glutamate 1-carboxy-lyase (4-aminobutanoate-forming) (MNXR31600_i), EC 4.1.1.15, 4.1.1.19
   H(+) + L-glutamate <-> CO(2) + 4-aminobutanoate  (intracellular)
   Genes: VC1149
   KEGG R00261

15. 4-aminobutyrate transaminase (pyruvate dependent) (MNXR22781_i), EC 2.6.1.-, 2.6.1.96
   4-oxobutanoate + L-alanine zwitterion <-> 4-aminobutanoate + pyruvate  (intracellular)
   Genes: VCA0605
   KEGG R10178

16. pyruvate:pyruvate acetaldehydetransferase (decarboxylating) (MNXR392_i), EC 2.2.1.6, 4.1.3.18
   H(+) + 2 pyruvate <-> CO(2) + 2-acetyllactate  (intracellular)
   Genes: VC0030 or VC0031 or VC1590 or VC2482 or VC2483
   KEGG R00006, R00226

17. 2-Acetolactate carboxy-lyase (MNXR391_i), EC 4.1.1.5
   H(+) + 2-acetyllactate <-> CO(2) + (R)-acetoin  (intracellular)
   Genes: VC1589
   KEGG R02947, R02948

18. pyruvate:ferredoxin 2-oxidoreductase (CoA-acetylating) (MNXR56605_i), EC 1.2.7.-, 1.2.7.1
   H(+) + CO(2) + reduced ferredoxin + acetyl-CoA(4-) <-> CoA + oxidized ferredoxin + pyruvate  (intracellular)
   Genes: VC1866 or VC2412 or VC2413 or VC2414 or VC2638 or VCA0530
   KEGG R01196

19. Acetyl-CoA:formate C-acetyltransferase (MNXR4175_i), EC 1.97.1.4, 2.3.1.54
   CoA + pyruvate <-> acetyl-CoA(4-) + formate  (intracellular)
   Genes: VC1866 or VC2412 or VC2413 or VC2414 or VC2638
   KEGG R00212

20. Acetyl-CoA:acetyl-CoA C-acetyltransferase (MNXR341_i), EC 2.3.1.16, 2.3.1.9
   CoA + acetoacetyl-CoA(4-) <-> 2 acetyl-CoA(4-)  (intracellular)
   Genes: VCA0690
   KEGG R00238

21. R04254 (MNXR36007_i), EC 2.3.1.-
   CoA + poly(3-hydroxybutyrate) <-> (R)-3-hydroxybutanoyl-CoA(4-)  (intracellular)
   Genes: VCA0688
   KEGG R04254

22. Acetoacetate:CoA ligase (AMP-forming) (MNXR302_i), EC 6.2.1.16
   diphosphate(3-) + acetoacetyl-CoA(4-) + AMP <-> CoA + acetoacetate + ATP  (intracellular)
   Genes: VCA0829
   KEGG R01357

23. Succinate:ubiquinone oxidoreductase (MNXR35686_i), EC 1.3.5.1
   succinate(2-) + Ubiquinone <-> Ubiquinol + fumarate(2-)  (intracellular)
   Genes: VC2088 or VC2089 or VC2090 or VC2091 or VC2656 or VC2657 or VC2658 or VC2659
   KEGG R02164

Genes: VC2231, VC1047, VC2758, VCA0690, VC1745, VCA0605, VC1149, VC0030, VC0031, VC1590, VC2482, VC2483, VC1866, VC2412, VC2413, VC2414, VC2638, VCA0691, VCA0829, VCA0688, VC2033, VC1147, VC1589, VCA0530, VC2088, VC2089, VC2090, VC2091, VC2656, VC2657, VC2658, VC2659